One subsystem of Path2Models BMID000000140801, a genome-scale metabolic model of Nitratiruptor sp. (strain SB155-2): 6 reactions and 5 genes.
The model assigns no subsystems; reactions are grouped by the KEGG pathway of their KEGG reaction, so a group may be only a fragment of its pathway. Arrows are two-way because the pipeline did not curate directions.

- H(+) + NADH(2-) + (2E)-Octadecenoyl-[acp] ⇌ Octadecanoyl-[acyl-carrier protein] + NAD(+) in the intracellular. R07765 (EC 1.3.1.93), encoded by NIS_1489.
- H2O + (2E)-Octadecenoyl-[acp] ⇌ 3-Hydroxyoctadecanoyl-[acp] in the intracellular. R07764 (EC 4.2.1.134), encoded by NIS_0540.
- H(+) + 3-Oxostearoyl-[acp] + NADPH ⇌ 3-Hydroxyoctadecanoyl-[acp] + NADP(+) in the intracellular. R07763 (EC 1.1.1.100), encoded by NIS_0313.
- H(+) + 3-oxooctadecanoyl-CoA(4-) + NADPH ⇌ 3-hydroxyoctadecanoyl-CoA(4-) + NADP(+) in the intracellular. R07759 (EC 1.1.1.-, 1.1.1.211, 1.1.1.330), encoded by NIS_0313.
- CO(2) + 3-Oxostearoyl-[acp] + holo-[acyl-carrier protein] ⇌ carboxyacetyl-[acyl-carrier protein] + palmitoyl-[acyl-carrier protein] in the intracellular. R07762 (EC 2.3.1.179, 2.3.1.199, 2.3.1.41), encoded by NIS_0315.
- H2O + palmitoyl-CoA ⇌ H(+) + palmitate + CoA in the intracellular. Palmitoyl-CoA hydrolase (EC 3.1.2.2, 3.1.2.22), encoded by NIS_0535.

Genes: NIS_1489, NIS_0540, NIS_0315, NIS_0313, NIS_0535

Subsystem: Biosynthesis of unsaturated fatty acids